One subsystem of Lactobacillus plantarum subsp. plantarum ATCC 14917 (Tjmoutinho/Lactobacillus), a genome-scale metabolic model of Lactiplantibacillus plantarum subsp. plantarum ATCC 14917 = JCM 1149 = CGMCC 1.2437: 3 reactions and 2 genes.
The model file names no subsystems; reactions are grouped by the subsystem or pathway that their identifiers have in BiGG, VMH, KEGG or MetaCyc, so a group may be only a fragment of its pathway.

reaction | equation | compartment | EC | gene rule | PMID
GTP 7,8-8,9-dihydrolase | H2O + GTP -> Formate + H+ + 7,8-Dihydroneopterin 3'-triphosphate | cytosol | 3.5.4.16 | 525338_._3_._peg_._2578 or 525338_._3_._peg_._417 | -
1,4-dihydroxy-2-naphthoate octaprenyltransferase | 1-4-Dihydroxy-2-naphthoate + Farnesylfarnesylgeraniol -> CO2 + PPi + 2-Demethylmenaquinol 8 | cytosol | 2.5.1.74 | - | -
S-adenosylmethione:2-demthylmenaquinole methyltransferase (menaquinone 8) | S-Adenosyl-L-methionine + 2-Demethylmenaquinol 8 -> S-Adenosyl-homocysteine + H+ + Menaquinol 8 | cytosol | 2.1.1.163 | - | -

Genes: 525338_._3_._peg_._2578, 525338_._3_._peg_._417

Subsystem: superpathway of chorismate metabolism